# Cardiolipin Biosynthesis CL(16:0/16:0/18:1(9Z)/20:4(5Z,8Z,11Z,14Z)) (SMP0098266, PW099289)

Organism: Drosophila melanogaster
Category: Metabolite Pathway / Metabolic

## Steps
1. NADH + Dihydroxyacetone phosphate + Hydrogen Ion => NAD + Glycerol 3-phosphate; catalysed by Glycerol-3-phosphate dehydrogenase [NAD(+)], cytoplasmic (Gpdh)
2. Palmityl-CoA + Glycerol 3-phosphate => Coenzyme A + LPA(16:0/0:0); catalysed by BcDNA.GH07066 (mino)
3. Palmityl-CoA + LPA(16:0/0:0) => Coenzyme A + PA(16:0/16:0); catalysed by 1-acyl-sn-glycerol-3-phosphate acyltransferase (Agpat1)
4. Transport: PA(16:0/16:0) [Mitochondrial Outer Membrane] => PA(16:0/16:0) [Mitochondrial Inner Membrane]
5. Cytidine triphosphate + PA(16:0/16:0) => Pyrophosphate + CDP-DG(16:0/16:0); catalysed by Phosphatidate cytidylyltransferase (CdsA-RA); EC 2.7.7.41
6. Glycerol 3-phosphate + CDP-DG(16:0/16:0) => Cytidine monophosphate + PGP(16:0/16:0); catalysed by CDP-diacylglycerol--glycerol-3-phosphate 3-phosphatidyltransferase (PL D); EC 2.7.8.5
7. Water + PGP(16:0/16:0) => PG(16:0/16:0) + Phosphate; catalysed by Phosphatidylglycerophosphatase and protein-tyrosine phosphatase 1 (PTPMT1)
8. PG(16:0/16:0) + CDP-DG(18:1(9Z)/20:4(5Z,8Z,11Z,14Z)) => Cytidine monophosphate + CL(16:0/16:0/18:1(9Z)/20:4(5Z,8Z,11Z,14Z)); catalysed by Probable cardiolipin synthase (CMP-forming) (CLS)

## Linked pathways
Glycolysis via Dihydroxyacetone phosphate

## Proteins
Phosphatidate cytidylyltransferase (CdsA-RA, B6IDT4); BcDNA.GH07066 (mino, Q9Y137); 1-acyl-sn-glycerol-3-phosphate acyltransferase (Agpat1, Q9VYJ4); Glycerol-3-phosphate dehydrogenase [NAD(+)], cytoplasmic (Gpdh, Q9VML0); CDP-diacylglycerol--glycerol-3-phosphate 3-phosphatidyltransferase (PL D, Q9VE36); Phosphatidylglycerophosphatase and protein-tyrosine phosphatase 1 (PTPMT1, Q9VCI6); Probable cardiolipin synthase (CMP-forming) (CLS, Q9VBN4)

## Metabolites
CDP-DG(16:0/16:0); CDP-DG(18:1(9Z)/20:4(5Z,8Z,11Z,14Z)); CL(16:0/16:0/18:1(9Z)/20:4(5Z,8Z,11Z,14Z)); Coenzyme A; Cytidine monophosphate; Cytidine triphosphate; Dihydroxyacetone phosphate; Glycerol 3-phosphate; Hydrogen Ion; LPA(16:0/0:0); NAD; NADH; PA(16:0/16:0); PG(16:0/16:0); PGP(16:0/16:0); Palmityl-CoA; Phosphate; Pyrophosphate; Water

## Description
Cardiolipin (CL) is an important component of the inner mitochondrial membrane where it constitutes about 20% of the total lipid composition. It is essential for the optimal function of numerous enzymes that are involved in mitochondrial energy metabolism (Wikipedia). Cardiolipin biosynthesis occurs mainly in the mitochondria, but there also exists an alternative synthesis route for CDP-diacylglycerol that takes place in the endoplasmic reticulum. This second route may supplement this pathway. All membrane-localized enzymes are coloured dark green in the image. First, dihydroxyacetone phosphate (or glycerone phosphate) from glycolysis is used by the cytosolic enzyme glycerol-3-phosphate dehydrogenase [NAD(+)] to synthesize sn-glycerol 3-phosphate. Second, the mitochondrial outer membrane enzyme glycerol-3-phosphate acyltransferase esterifies an acyl-group to the sn-1 position of sn-glycerol 3-phosphate to form 1-acyl-sn-glycerol 3-phosphate (lysophosphatidic acid or LPA). Third, the enzyme 1-acyl-sn-glycerol-3-phosphate acyltransferase converts LPA into phosphatidic acid (PA or 1,2-diacyl-sn-glycerol 3-phosphate) by esterifying an acyl-group to the sn-2 position of the glycerol backbone. PA is then transferred to the inner mitochondrial membrane to continue cardiolipin synthesis. Fourth, magnesium-dependent phosphatidate cytidylyltransferase catalyzes the conversion of PA into CDP-diacylglycerol. Fifth, CDP-diacylglycerol--glycerol-3-phosphate 3-phosphatidyltransferase synthesizes phosphatidylglycerophosphate (PGP). Sixth, phosphatidylglycerophosphatase and protein-tyrosine phosphatase dephosphorylates PGP to form phosphatidylglycerol (PG). Last, cardiolipin synthase catalyzes the synthesis of cardiolipin by transferring a phosphatidyl group from a second CDP-diacylglycerol to PG. It requires a divalent metal cation cofactor.

## References
PMID 21676256, PMID 22409430, PMID 21985965, PMID 10731132, PMID 12537568, PMID 12537572